Exchange and demand reactions in an organism or community that the file does not name
Subsystem of SRR9205695.asm1 (Gibbons-Lab/2021_microbiome_course_data), a genome-scale metabolic model of an organism or community that the file does not name. It holds 197 reactions.

Boundary reactions, cytosol, leaves the system: 2-Octaprenyl-6-hydroxyphenol; 4-Hydroxy-benzyl alcohol.

Boundary reactions, extracellular space, both ways: (S)-Propane-1,2-diol; 1,4-alpha-D-glucan; N 2 methyl 3 5 dinitrophenyl 4 methyl 3 5 dinitroaniline; 2 methylpropanoic acid; D-Glycerate 2-phosphate; N N bis 3 5 dinitrotolyl amine; 3 AMP; 3 CMP; Guanosine 3 phosphate; 3 methylbutanoic acid; 3-Phospho-D-glycerate; 3 UMP; 4-Aminobutanoate; 4-Aminobenzoate; Trans 4 Hydroxy L proline; L-alanine-D-glutamate-meso-2,6-diaminoheptanedioate; L-alanine-L-glutamate; Alpha L Arabinan; 3 Hydroxypentanoic acid; D-Arabitol; Acetaldehyde; N-Acetyl-D-glucosamine; N-Acetyl-L-glutamate; N-Acetyl-D-mannosamine; N-Acetylmuramate; R Acetoin; 2-Oxoglutarate; D-Alanine; L-Alanine; Alginate 5 units of D mannuronate completelly acetylated; Allantoin; N-Acetyl-D-glucosamine(anhydrous)N-Acetylmuramic acid; L-Arabinose; Alpha-L-Arabinan (3 subunits); Arbutin 6-phosphate; Arbutin; L-Arginine; L-Asparagine; L-Aspartate; Benzoate; Calcium; L-Carnosine; Cellobiose; Choline; Citrate; Chloride; CO2; Co2+; Copper; L-Cysteine; Deoxyadenosine; Decanoate (n-C10:0); Deoxycytidine; Deoxyguanosine; Dihydroxyacetone; Diacetyl; Deoxyinosine; Deoxyuridine; Enterochelin; Ethanolamine; D-Fructose 6-phosphate; Formaldehyde; Fe2+; Iron (Fe3+); Fe(III)dicitrate; Ferrypyoverdine P putida KT2440 specific; Fe-enterobactin; Folate; Formate; D-Fructose; Sn-Glycero-3-phosphocholine; Glycerophosphoglycerol; Glycerophosphoserine; D-Glucose 6-phosphate; Beta D-Galactose; D-Galactose; Galactitol; D-Galacturonate; D-Glucosamine 6-phosphate; D-Glucosamine; Glycolaldehyde; D-Glucose; D-Glucuronate; L-Glutamine; L-Glutamate; Beta-1,3/1,4-glucan (Barley, n=4, Glc beta1->3,4 Glc); Beta-1,3/1,4-glucan (Barley, n=6, Glc beta1->3,4 Glc); Glycine; D-Glyceraldehyde; Glycine betaine; Glycerol 3-phosphate; Glycerol; Reduced glutathione; Guanine; Hydrogen peroxide; H2O; Hydrogen sulfide; H+; L-Histidine; Hexanoate (n-C6:0); Isobutanol; L-Isoleucine; Indole; Myo-Inositol; Inosine; Iron bound extracellular staphyloferrin A; Iron bound extracellular staphyloferrin B; Potassium; L-Lactate; Lactose; L-Leucine; Laminaribiose; L-Lysine; L-Lyxose; M-Xylene; L-Malate; Maltose; D-Mannose 6-phosphate; D-Mannose; Mannotriose (beta-1,4); Melibiose; Methanol; D-Methionine; L-Methionine; L Methionine S oxide; Magnesium; Manganese; D-Mannitol; Molybdate; Methanesulfonate; Nitrous oxide; Nicotinate; Nicotinamide; Ammonium; Nitrite; Nitrate; Nitric oxide; O2; Octadecenoate (n-C18:1); Octanoate (n-C8:0); Oxalate; P-methyltoluene; Phenylacetaldehyde; Phenylethyl alcohol; Phenethylamine; Phosphoenolpyruvate; L-Phenylalanine; Protoheme; Phosphate; Propanoyl phosphate.

Boundary reactions, extracellular space, both ways: Phosphonate; L-Proline; L-Prolinylglycine; O-Phospho-L-serine; Pentanoate; Putrescine; Pyoverdine P putida specific; Raffinose; L-Rhamnose; Salmochelin-S4; Salmochelin-S4-Fe-III; D-Sorbitol; D-Serine; L-Serine; Sulfite; Sulfate; Spermidine; Staphyloferrin A; Staphyloferrin B; Sucrose; D-tartrate; Tetrathionate; Thiamin; L-Threonine; L-Threonine O-3-phosphate; Thymine; Thymidine; 2 4 6 Trinitrotoluene; Toluene; Trehalose; L-Tryptophan; Thiosulfate; L-Tyrosine; Undecaprenyl diphosphate; Undecaprenyl phosphate; UDPglucose; Uracil; Urea; L-Valine; Xanthosine; Xylotriose; D-Xylose; Xylan (4 backbone units, 1 glcur side chain); Xylobiose; Zinc.